One subsystem of AGORA2 Escherichia coli FRIK1990, a genome-scale metabolic model of Escherichia coli FRIK1990, version 2.01: 33 reactions and 58 genes.

1. Alditol:NADP+ 1-oxidoreductase
   Glycitol + Nicotinamide adenine dinucleotide phosphate ⇌ Aldose + proton + Nicotinamide adenine dinucleotide phosphate - reduced  (cytosol)
   Genes: WP_001186359.1

2. Alditol:NAD+ 1-oxidoreductase
   Glycitol + Nicotinamide adenine dinucleotide ⇌ Aldose + proton + Nicotinamide adenine dinucleotide - reduced  (cytosol)
   Genes: WP_001186359.1

3. alpha-D-Glucose:NADP+ 1-oxidoreductase
   Nicotinamide adenine dinucleotide phosphate + D-glucitol ⇌ D-glucose + proton + Nicotinamide adenine dinucleotide phosphate - reduced  (cytosol)
   Genes: WP_001186359.1

4. xylose isomerase, EC 5.3.1.5
   D-glucose ⇌ D-Fructose  (cytosol)
   Genes: (ECFRIK1990_RS23510 or WP_001149589.1) or (WP_000789986.1 or ECFRIK1990_RS26220)

5. D-Fructose 2-phosphate phosphatase
   beta-D-Fructose 2-phosphate + Water ⇌ D-Fructose + proton + hydrogenphosphate  (cytosol)
   Genes: WP_001302045.1

6. Hexokinase (D-Fructose:ATP), EC 2.7.1.1, 2.7.1.4
   ATP + D-Fructose → ADP + D-Fructose 6-phosphate + proton  (cytosol)

7. ADP:D-fructose-6-phosphate 1-phosphotransferase
   ADP + D-Fructose 6-phosphate ⇌ AMP + D-Fructose 1,6-bisphosphate + proton  (cytosol)
   Genes: WP_000621641.1 or WP_001300603.1 or ECFRIK1990_RS24790

8. mannitol-1-phosphate 5-dehydrogenase, EC 1.1.1.17
   D-Mannitol 1-phosphate + Nicotinamide adenine dinucleotide ⇌ D-Fructose 6-phosphate + proton + Nicotinamide adenine dinucleotide - reduced  (cytosol)
   Genes: (WP_000645404.1 or WP_071525045.1 or ECFRIK1990_RS23665) or (WP_000645404.1 or WP_071525045.1 or ECFRIK1990_RS23665)

9. Mannose-6-Phosphate Isomerase, EC 5.3.1.8
   D-Mannose 6-phosphate ⇌ D-Fructose 6-phosphate  (cytosol)
   Genes: ECFRIK1990_RS14805 or ECFRIK1990_RS14900 or WP_001170658.1 or ECFRIK1990_RS11765

10. sorbitol-6-phosphate dehydrogenase, EC 1.1.1.140
   Nicotinamide adenine dinucleotide + D-Sorbitol 6-phosphate ⇌ D-Fructose 6-phosphate + proton + Nicotinamide adenine dinucleotide - reduced  (cytosol)
   Genes: (ECFRIK1990_RS18815 or WP_001195421.1 or ECFRIK1990_RS26195) or (WP_001195421.1 or ECFRIK1990_RS26195 or ECFRIK1990_RS18815)

11. Ketohexokinase, EC 2.7.1.3
   ATP + D-Fructose → ADP + D-Fructose 1-phosphate + proton  (cytosol)
   Genes: ECFRIK1990_RS25945

12. D-Fructose 1-Phosphate D-Glyceraldehyde-3-Phosphate-Lyase, EC 4.1.2.13
   D-Fructose 1-phosphate ⇌ Dihydroxyacetone phosphate + D-Glyceraldehyde  (cytosol)
   Genes: (ECFRIK1990_RS32230 or ECFRIK1990_RS20060) or WP_000440775.1

13. L-fuculose 1-phosphate aldolase, EC 4.1.2.17
   L-Fuculose 1-phosphate ⇌ Dihydroxyacetone phosphate + (S)-lactaldehyde  (cytosol)
   Genes: ECFRIK1990_RS19315 or ECFRIK1990_RS21145

14. Rhamnulose-1-phosphate aldolase, EC 4.1.2.19
   L-Rhamnulose 1-phosphate ⇌ Dihydroxyacetone phosphate + (S)-lactaldehyde  (cytosol)
   Genes: WP_001179721.1 or ECFRIK1990_RS25540

15. Triokinase, EC 2.7.1.28
   ATP + D-Glyceraldehyde → ADP + Glyceraldehyde 3-phosphate + proton  (cytosol)
   Genes: WP_000706350.1 or WP_001301934.1 or ECFRIK1990_RS02965

16. alpha-D-mannosyl-3-phosphoglycerate phosphohydrolase
   2-(alpha-D-Mannosyl)-3-phosphoglycerate + Water ⇌ proton + 2(alpha-D-Mannosyl)-D-glycerate + hydrogenphosphate  (cytosol)
   Genes: WP_001303848.1

17. ATP:erythritol 4-phosphotransferase
   ATP + Erythritol ⇌ ADP + D-Erythritol 4-phosphate  (cytosol)
   Genes: WP_000136788.1 or ECFRIK1990_RS25670

18. Fructose-2, 6-Bisphosphate 2-Phosphatase, EC 3.1.3.46
   beta-D-fructofuranose 2,6-bisphosphate(4-) + Water → D-Fructose 6-phosphate + hydrogenphosphate  (cytosol)
   Genes: ECFRIK1990_RS02765

19. L-fucose isomerase, EC 5.3.1.25
   L-fucose ⇌ L-fuculose  (cytosol)
   Genes: ECFRIK1990_RS19325 or WP_001033898.1

20. L-fuculokinase, EC 2.7.1.51
   ATP + L-fuculose → ADP + L-Fuculose 1-phosphate + proton  (cytosol)
   Genes: WP_000808390.1 or ECFRIK1990_RS19330

21. Fucokinase, EC 2.7.1.52
   ATP + L-fucose → ADP + L-Fucose 1-phosphate + proton  (cytosol)
   Genes: WP_000091263.1 or ECFRIK1990_RS15850

22. Hexokinase (D-Mannose:ATP), EC 2.7.1.1, 2.7.1.7
   ATP + D-Mannose → ADP + proton + D-Mannose 6-phosphate  (cytosol)

23. Phosphomannomutase, EC 5.4.2.8
   D-Mannose 1-phosphate ⇌ D-Mannose 6-phosphate  (cytosol)
   Genes: ECFRIK1990_RS14800 or ECFRIK1990_RS14895

24. Mannose-1-Phosphate Guanylyltransferase (GDP), EC 2.7.7.22
   GDP + proton + D-Mannose 1-phosphate → GDP-alpha-D-mannose(2-) + hydrogenphosphate  (cytosol)
   Genes: (ECFRIK1990_RS14900 or ECFRIK1990_RS14805) or (ECFRIK1990_RS14805 or ECFRIK1990_RS14900)

25. GDP-D-Mannose Dehydratase, EC 4.2.1.47
   GDP-alpha-D-mannose(2-) → GDP-4-dehydro-6-deoxy-alpha-D-mannose(2-) + Water  (cytosol)
   Genes: ECFRIK1990_RS14820 or WP_000048190.1 or ECFRIK1990_RS14920 or WP_000169624.1

26. GDP-L-Fucose Synthase, EC 1.1.1.271
   GDP-4-dehydro-6-deoxy-alpha-D-mannose(2-) + proton + Nicotinamide adenine dinucleotide phosphate - reduced → GDP-L-fucose(2-) + Nicotinamide adenine dinucleotide phosphate  (cytosol)
   Genes: ECFRIK1990_RS14915 or ECFRIK1990_RS14815

27. Alpha-galactosidase (EC 3.2.1.22)
   Water + mannotriose (beta-1,4) ⇌ D-Galactose + Melibiose  (cytosol)
   Genes: ECFRIK1990_RS26820

28. mannitol 1 phosphatase
   Water + D-Mannitol 1-phosphate → D-Mannitol + hydrogenphosphate  (cytosol)
   Genes: ECFRIK1990_RS06380

29. L-rhamnose isomerase, EC 5.3.1.14
   L-Rhamnose ⇌ L-Rhamnulose  (cytosol)
   Genes: (WP_001301857.1 or ECFRIK1990_RS25545) or (WP_001301857.1 or ECFRIK1990_RS25545)

30. rhamnulokinase, EC 2.7.1.5
   ATP + L-Rhamnulose → ADP + proton + L-Rhamnulose 1-phosphate  (cytosol)
   Genes: ECFRIK1990_RS25550 or WP_000144081.1

31. salicylaldehyde:NAD+ oxidoreductase
   Water + Nicotinamide adenine dinucleotide + Salicylaldehyde ⇌ 2 proton + Nicotinamide adenine dinucleotide - reduced + Salicylic acid, o-Hydroxybenzoic acid  (cytosol)
   Genes: WP_000799956.1 or ECFRIK1990_RS22610

32. L-sorbose 1-phosphate reductase, EC 1.1.1.-
   Nicotinamide adenine dinucleotide phosphate - reduced + L-Sorbose 1-phosphate ⇌ Nicotinamide adenine dinucleotide phosphate + D-Sorbitol 6-phosphate  (cytosol)
   Genes: WP_000858548.1 or ECFRIK1990_RS26170

33. Xylitol:NADP+ oxidoreductase, EC 1.1.1.179
   Nicotinamide adenine dinucleotide phosphate + xylitol ⇌ proton + Nicotinamide adenine dinucleotide phosphate - reduced + aldehydo-D-xylose  (cytosol)
   Genes: WP_001186359.1

Subsystem: Fructose and mannose metabolism